AGORA2 Gemella haemolysans ATCC 10379: Vitamin B12 metabolism
Organism: Gemella haemolysans ATCC 10379
5 reactions.
Reactions are grouped by the subsystem they have in other AGORA2 strains.

1. Cobinamide adenyltransferase (CBIAT), EC 2.5.1.17
   ATP + Cobinamide + H+ ⇌ Adenosyl cobinamide + triphosphate(5-)  (cytoplasm)
   MetaNetX MNXR81868

2. Adenosyl cobinamide kinase (ADOCBIK), EC 2.7.1.156
   Adenosyl cobinamide + ATP → Adenosyl cobinamide phosphate + ADP + H+  (cytoplasm)
   MetaNetX MNXR81559

3. Adenosyl cobinamide phosphate guanyltransferase (ACBIPGT), EC 2.7.1.156
   Adenosyl cobinamide phosphate + GTP + H+ → Adenosine-GDP-cobinamide + Diphosphate  (cytoplasm)
   MetaNetX MNXR356

4. Adenosylcobalamin 5-phosphate synthase (ADOCBLS), EC 3.1.3.73
   Adenosine-GDP-cobinamide + N1-(alpha-D-ribosyl)-5,6-dimethylbenzimidazole → Adenosylcobalamin + GMP + H+  (cytoplasm)
   MetaNetX MNXR81563

5. alpha-ribazole 5-phosphate phosphatase (RZ5PP), EC 3.1.3.-
   N1-(5-Phospho-alpha-D-ribosyl)-5,6-dimethylbenzimidazole + H2O → phosphate + N1-(alpha-D-ribosyl)-5,6-dimethylbenzimidazole  (cytoplasm)
   MetaNetX MNXR4671